AAA028G02 (joshamilton/Hamilton_acI_2017): Ubiquinone and other terpenoid-quinone biosynthesis
Organism: an organism or community that the file does not name
6 reactions and 6 genes.
The model file names no subsystems; reactions are grouped by the subsystem or pathway that their identifiers have in BiGG, VMH, KEGG or MetaCyc, so a group may be only a fragment of its pathway.

1. Chorismate hydroxymutase, EC 5.4.4.2, 5.4.99.6
   Chorismate <=> Isochorismate  (cytosol)
   Genes: AAA028G02_CDS_1592 or AAA028G02_CDS_1592

2. 2-succinyl-5-enolpyruvyl-6-hydroxy-3-cyclohexene-1-carboxylate, EC 2.2.1.9
   2-Oxoglutarate + Isochorismate => 2-Succinyl-5-enolpyruvyl-6-hydroxy-3-cyclohexene-1-carboxylate  (cytosol)
   Genes: AAA028G02_CDS_1593

3. L-Tyrosine:2-oxoglutarate aminotransferase, EC 2.6.1.1, 2.6.1.5, 2.6.1.57
   L-Tyrosine <=> p-hydroxyphenylpyruvate  (cytosol)
   Genes: AAA028G02_CDS_2419 and unknown gene

4. O-succinylbenzoate-CoA synthase, EC 4.2.1.113
   SHCHC => Succinylbenzoate  (cytosol)
   Genes: AAA028G02_CDS_1594

5. O-Succinylbenzoate:CoA ligase (AMP-forming), EC 6.2.1.26
   Succinylbenzoate => Succinylbenzoyl-CoA  (cytosol)
   Genes: AAA028G02_CDS_1596

6. rxn05024, EC 4.1.3.36
   Succinylbenzoyl-CoA => 1,4-Dihydroxy-2-naphthoyl-CoA  (cytosol)
   Genes: AAA028G02_CDS_1595